One subsystem of AGORA2 Yersinia pseudotuberculosis B 7194, a genome-scale metabolic model of Yersinia pseudotuberculosis B 7194, version 2.01: 4 reactions and 6 genes.

reaction | equation | compartment | EC | gene rule | PMID
Adenine Phosphoribosyltransferase | Adenine + 5-Phospho-alpha-D-ribose 1-diphosphate → AMP + Diphosphate | cytosol | 2.4.2.7, 2.4.2.8 | WP_011191877.1 or QZ34_RS13535 | -
Guanine Phosphoribosyltransferase | Guanine + 5-Phospho-alpha-D-ribose 1-diphosphate → GMP + Diphosphate | cytosol | 2.4.2.22, 2.4.2.7, 2.4.2.8 | QZ34_RS11355 or QZ34_RS13710 | -
Hypoxanthine Phosphoribosyltransferase (Hypoxanthine) | Hypoxanthine + 5-Phospho-alpha-D-ribose 1-diphosphate → IMP + Diphosphate | cytosol | 2.4.2.8 | QZ34_RS11355 | -
uracil phosphoribosyltransferase | 5-Phospho-alpha-D-ribose 1-diphosphate + uracil → Diphosphate + UMP | cytosol | 2.4.2.9 | unknown gene and (upp or QZ34_RS10545) | -

Subsystem: Nucleotide salvage pathway